Cardiolipin Biosynthesis CL(20:2(11Z,14Z)/20:2(11Z,14Z)/18:0/18:4(6Z,9Z,12Z,15Z)) (SMP0712815)

Organism: Rattus norvegicus
Category: Metabolite Pathway / Metabolic
Propagated by homology from SMP0246656

Summary
Cardiolipin (CL) is an important component of the inner mitochondrial membrane where it constitutes about 20% of the total lipid composition. It is essential for the optimal function of numerous enzymes that are involved in mitochondrial energy metabolism (Wikipedia). Cardiolipin biosynthesis occurs mainly in the mitochondria, but there also exists an alternative synthesis route for CDP-diacylglycerol that takes place in the endoplasmic reticulum. This second route may supplement this pathway. All membrane-localized enzymes are coloured dark green in the image. First, dihydroxyacetone phosphate (or glycerone phosphate) from glycolysis is used by the cytosolic enzyme glycerol-3-phosphate dehydrogenase [NAD(+)] to synthesize sn-glycerol 3-phosphate. Second, the mitochondrial outer membrane enzyme glycerol-3-phosphate acyltransferase esterifies an acyl-group to the sn-1 position of sn-glycerol 3-phosphate to form 1-acyl-sn-glycerol 3-phosphate (lysophosphatidic acid or LPA). Third, the enzyme 1-acyl-sn-glycerol-3-phosphate acyltransferase converts LPA into phosphatidic acid (PA or 1,2-diacyl-sn-glycerol 3-phosphate) by esterifying an acyl-group to the sn-2 position of the glycerol backbone. PA is then transferred to the inner mitochondrial membrane to continue cardiolipin synthesis. Fourth, magnesium-dependent phosphatidate cytidylyltransferase catalyzes the conversion of PA into CDP-diacylglycerol. Fifth, CDP-diacylglycerol--glycerol-3-phosphate 3-phosphatidyltransferase synthesizes phosphatidylglycerophosphate (PGP). Sixth, phosphatidylglycerophosphatase and protein-tyrosine phosphatase dephosphorylates PGP to form phosphatidylglycerol (PG). Last, cardiolipin synthase catalyzes the synthesis of cardiolipin by transferring a phosphatidyl group from a second CDP-diacylglycerol to PG. It requires a divalent metal cation cofactor.

References
PMID 15057822, PMID 22673903, PMID 15489334, PMID 15632090